Cardiolipin Biosynthesis CL(18:2(9Z,12Z)/18:0/20:4(5Z,8Z,11Z,14Z)/18:2(9Z,12Z)) (SMP0029322, PW030199)

Organism: Homo sapiens
Category: Metabolite Pathway / Metabolic

Description
Cardiolipin (CL) is an important component of the inner mitochondrial membrane where it constitutes about 20% of the total lipid composition. It is essential for the optimal function of numerous enzymes that are involved in mitochondrial energy metabolism. (Wikipedia) Cardiolipin biosynthesis occurs mainly in the mitochondria, but there also exists an alternative synthesis route for CDP-diacylglycerol that takes place in the endoplasmic reticulum. This second route may supplement this pathway. All membrane-localized enzymes are coloured dark green in the image. First, dihydroxyacetone phosphate (or glycerone phosphate) from glycolysis is used by the cytosolic enzyme glycerol-3-phosphate dehydrogenase [NAD(+)] to synthesize sn-glycerol 3-phosphate. Second, the mitochondrial outer membrane enzyme glycerol-3-phosphate acyltransferase esterifies an acyl-group to the sn-1 position of sn-glycerol 3-phosphate to form 1-acyl-sn-glycerol 3-phosphate (lysophosphatidic acid or LPA). Third, the enzyme 1-acyl-sn-glycerol-3-phosphate acyltransferase converts LPA into phosphatidic acid (PA or 1,2-diacyl-sn-glycerol 3-phosphate) by esterifying an acyl-group to the sn-2 position of the glycerol backbone. PA is then transferred to the inner mitochondrial membrane to continue cardiolipin synthesis. Fourth, magnesium-dependent phosphatidate cytidylyltransferase catalyzes the conversion of PA into CDP-diacylglycerol. Fifth, CDP-diacylglycerol--glycerol-3-phosphate 3-phosphatidyltransferase synthesizes phosphatidylglycerophosphate (PGP). Sixth, phosphatidylglycerophosphatase and protein-tyrosine phosphatase dephosphorylates PGP to form phosphatidylglycerol (PG). Last, cardiolipin synthase catalyzes the synthesis of cardiolipin by transferring a phosphatidyl group from a second CDP-diacylglycerol to PG. It requires a divalent metal cation cofactor.

Reactions and transport
1. NADH + Dihydroxyacetone phosphate + Hydrogen Ion => NAD + Glycerol 3-phosphate; catalyst: Glycerol-3-phosphate dehydrogenase [NAD(+)], cytoplasmic (GPD1)
2. Linoleoyl-CoA + Glycerol 3-phosphate => Coenzyme A + LPA(18:2(9Z,12Z)/0:0); catalyst: Glycerol-3-phosphate acyltransferase 1, mitochondrial (GPAM)
3. Stearoyl-CoA + LPA(18:2(9Z,12Z)/0:0) => Coenzyme A + PA(18:2(9Z,12Z)/18:0); catalyst: 1-acyl-sn-glycerol-3-phosphate acyltransferase epsilon (AGPAT5)
4. Cytidine triphosphate + PA(18:2(9Z,12Z)/18:0) => CDP-DG(18:2(9Z,12Z)/18:0) + Pyrophosphate; catalyst: Phosphatidate cytidylyltransferase 2 (CDS2); EC 2.7.7.41
5. CDP-DG(18:2(9Z,12Z)/18:0) + Glycerol 3-phosphate => Cytidine monophosphate + PGP(18:2(9Z,12Z)/18:0); catalyst: CDP-diacylglycerol--glycerol-3-phosphate 3-phosphatidyltransferase, mitochondrial (PGS1); EC 2.7.8.5
6. Water + PGP(18:2(9Z,12Z)/18:0) => PG(18:2(9Z,12Z)/18:0) + Phosphate; catalyst: Phosphatidylglycerophosphatase and protein-tyrosine phosphatase 1 (PTPMT1)
7. CDP-DG(20:4(5Z,8Z,11Z,14Z)/18:2(9Z,12Z)) + PG(18:2(9Z,12Z)/18:0) => Cytidine monophosphate + CL(18:2(9Z,12Z)/18:0/20:4(5Z,8Z,11Z,14Z)/18:2(9Z,12Z)); catalyst: Cardiolipin synthase (CRLS1)

Linked pathways
Glycolysis via Dihydroxyacetone phosphate

Proteins
Phosphatidate cytidylyltransferase 2 (CDS2, O95674); Cardiolipin synthase (CRLS1, Q9UJA2); CDP-diacylglycerol--glycerol-3-phosphate 3-phosphatidyltransferase, mitochondrial (PGS1, Q32NB8); Glycerol-3-phosphate acyltransferase 1, mitochondrial (GPAM, Q9HCL2); Glycerol-3-phosphate dehydrogenase [NAD(+)], cytoplasmic (GPD1, P21695); Phosphatidylglycerophosphatase and protein-tyrosine phosphatase 1 (PTPMT1, Q8WUK0); 1-acyl-sn-glycerol-3-phosphate acyltransferase epsilon (AGPAT5, Q9NUQ2)

Metabolites
CDP-DG(18:2(9Z,12Z)/18:0); CDP-DG(20:4(5Z,8Z,11Z,14Z)/18:2(9Z,12Z)); CL(18:2(9Z,12Z)/18:0/20:4(5Z,8Z,11Z,14Z)/18:2(9Z,12Z)); Coenzyme A; Cytidine monophosphate; Cytidine triphosphate; Dihydroxyacetone phosphate; Glycerol 3-phosphate; Hydrogen Ion; LPA(18:2(9Z,12Z)/0:0); Linoleoyl-CoA; NAD; NADH; PA(18:2(9Z,12Z)/18:0); PG(18:2(9Z,12Z)/18:0); PGP(18:2(9Z,12Z)/18:0); Phosphate; Pyrophosphate; Stearoyl-CoA; Water

References
PMID 16678169, PMID 21173190, PMID 22409430, PMID 18238778, PMID 16460752, PMID 24549054, PMID 7772607, PMID 14702039, PMID 17974005